Glyoxylate and dicarboxylate metabolism in Staphylococcus aureus M0877
Subsystem of AGORA2 Staphylococcus aureus M0877, a genome-scale metabolic model of Staphylococcus aureus M0877, version 2.01. It holds 7 reactions and 8 genes.

1. Formate Dehydrogenase (FDH), EC 1.2.1.2
   Formate + NAD+ => CO2 + NADH  (cytosol)
   Genes: B466_RS08410 or B466_RS08550

2. Glycoaldehyde:CO2 ligase (GCALDL), EC 4.1.1.40
   CO2 + glycolaldehyde => H+ + 3-hydroxypyruvate  (cytosol)

3. glu-L[c]:ferredoxin oxidoreductase (transaminating) (GLFRDO), EC 1.4.7.1
   Oxidized ferredoxin + 2 L-glutamate <=> 2-Oxoglutarate + Reduced ferredoxin + L-glutamine  (cytosol)
   Genes: 1213730.3.748_5.peg

4. Glyoxylate Oxidase (GLXO1)
   glyoxylate + H2O + NAD+ => 2 H+ + NADH + oxalate(2-)  (cytosol)
   Genes: B466_RS10215 or B466_RS09335

5. Glycolate dehydrogenase (NAD) (GLYCLTDx), EC 1.1.1.26
   glyoxylate + H+ + NADH => glycolate + NAD+  (cytosol)
   Genes: (B466_RS08435 or B466_RS15480) and (B466_RS08435 or B466_RS15480)

6. Glycolate Dehydrogenase (NADP) (GLYCLTDy), EC 1.1.1.79
   glyoxylate + H+ + NADPH => glycolate + NADP+  (cytosol)
   Genes: (B466_RS08435 or B466_RS15480) and (B466_RS08435 or B466_RS15480)

7. Phosphoglycolate Phosphatase (PGLYCP), EC 3.1.3.18
   2-phosphonatoglycolate(3-) + H2O => glycolate + phosphate  (cytosol)
   Genes: B466_RS08355